# Lysophosphatidylcholine acyltransferase (TAZ1, UniProt Q06510) (part 3 of 42)

Organism: Saccharomyces cerevisiae S288C

## Reactions catalysed
MLCL(0:0/12:0/23:1(11Z)/23:1(9Z)) + PC(10:0/10:0) => CL(10:0/12:0/23:1(11Z)/23:1(9Z)) + LysoPC(10:0/0:0)
MLCL(0:0/12:0/23:1(11Z)/25:0) + PC(10:0/10:0) => CL(10:0/12:0/23:1(11Z)/25:0) + LysoPC(10:0/0:0)
MLCL(0:0/12:0/23:1(11Z)/25:1(11Z)) + PC(10:0/10:0) => CL(10:0/12:0/23:1(11Z)/25:1(11Z)) + LysoPC(10:0/0:0)
MLCL(0:0/12:0/23:1(11Z)/25:1(9Z)) + PC(10:0/10:0) => CL(10:0/12:0/23:1(11Z)/25:1(9Z)) + LysoPC(10:0/0:0)
MLCL(0:0/12:0/23:1(11Z)/27:0) + PC(10:0/10:0) => CL(10:0/12:0/23:1(11Z)/27:0) + LysoPC(10:0/0:0)
MLCL(0:0/12:0/23:1(11Z)/27:1(11Z)) + PC(10:0/10:0) => CL(10:0/12:0/23:1(11Z)/27:1(11Z)) + LysoPC(10:0/0:0)
MLCL(0:0/12:0/23:1(11Z)/27:1(9Z)) + PC(10:0/10:0) => CL(10:0/12:0/23:1(11Z)/27:1(9Z)) + LysoPC(10:0/0:0)
MLCL(0:0/12:0/23:1(9Z)/23:1(11Z)) + PC(10:0/10:0) => CL(10:0/12:0/23:1(9Z)/23:1(11Z)) + LysoPC(10:0/0:0)
MLCL(0:0/12:0/23:1(9Z)/23:1(9Z)) + PC(10:0/10:0) => CL(10:0/12:0/23:1(9Z)/23:1(9Z)) + LysoPC(10:0/0:0)
MLCL(0:0/12:0/23:1(9Z)/25:0) + PC(10:0/10:0) => CL(10:0/12:0/23:1(9Z)/25:0) + LysoPC(10:0/0:0)
MLCL(0:0/12:0/23:1(9Z)/25:1(11Z)) + PC(10:0/10:0) => CL(10:0/12:0/23:1(9Z)/25:1(11Z)) + LysoPC(10:0/0:0)
MLCL(0:0/12:0/23:1(9Z)/25:1(9Z)) + PC(10:0/10:0) => CL(10:0/12:0/23:1(9Z)/25:1(9Z)) + LysoPC(10:0/0:0)
MLCL(0:0/12:0/23:1(9Z)/27:0) + PC(10:0/10:0) => CL(10:0/12:0/23:1(9Z)/27:0) + LysoPC(10:0/0:0)
MLCL(0:0/12:0/23:1(9Z)/27:1(11Z)) + PC(10:0/10:0) => CL(10:0/12:0/23:1(9Z)/27:1(11Z)) + LysoPC(10:0/0:0)
MLCL(0:0/12:0/23:1(9Z)/27:1(9Z)) + PC(10:0/10:0) => CL(10:0/12:0/23:1(9Z)/27:1(9Z)) + LysoPC(10:0/0:0)
MLCL(0:0/12:0/24:0/26:0) + PC(10:0/10:0) => CL(10:0/12:0/24:0/26:0) + LysoPC(10:0/0:0)
MLCL(0:0/12:0/24:0/26:1(11Z)) + PC(10:0/10:0) => CL(10:0/12:0/24:0/26:1(11Z)) + LysoPC(10:0/0:0)
MLCL(0:0/12:0/24:0/26:1(9Z)) + PC(10:0/10:0) => CL(10:0/12:0/24:0/26:1(9Z)) + LysoPC(10:0/0:0)
MLCL(0:0/12:0/24:1(11Z)/24:0) + PC(10:0/10:0) => CL(10:0/12:0/24:1(11Z)/24:0) + LysoPC(10:0/0:0)
MLCL(0:0/12:0/24:1(11Z)/24:1(11Z)) + PC(10:0/10:0) => CL(10:0/12:0/24:1(11Z)/24:1(11Z)) + LysoPC(10:0/0:0)
MLCL(0:0/12:0/24:1(11Z)/24:1(9Z)) + PC(10:0/10:0) => CL(10:0/12:0/24:1(11Z)/24:1(9Z)) + LysoPC(10:0/0:0)
MLCL(0:0/12:0/24:1(11Z)/26:0) + PC(10:0/10:0) => CL(10:0/12:0/24:1(11Z)/26:0) + LysoPC(10:0/0:0)
MLCL(0:0/12:0/24:1(11Z)/26:1(11Z)) + PC(10:0/10:0) => CL(10:0/12:0/24:1(11Z)/26:1(11Z)) + LysoPC(10:0/0:0)
MLCL(0:0/12:0/24:1(11Z)/26:1(9Z)) + PC(10:0/10:0) => CL(10:0/12:0/24:1(11Z)/26:1(9Z)) + LysoPC(10:0/0:0)
MLCL(0:0/12:0/24:1(9Z)/24:0) + PC(10:0/10:0) => CL(10:0/12:0/24:1(9Z)/24:0) + LysoPC(10:0/0:0)
MLCL(0:0/12:0/24:1(9Z)/24:1(11Z)) + PC(10:0/10:0) => CL(10:0/12:0/24:1(9Z)/24:1(11Z)) + LysoPC(10:0/0:0)
MLCL(0:0/12:0/24:1(9Z)/24:1(9Z)) + PC(10:0/10:0) => CL(10:0/12:0/24:1(9Z)/24:1(9Z)) + LysoPC(10:0/0:0)
MLCL(0:0/12:0/24:1(9Z)/26:0) + PC(10:0/10:0) => CL(10:0/12:0/24:1(9Z)/26:0) + LysoPC(10:0/0:0)
MLCL(0:0/12:0/24:1(9Z)/26:1(11Z)) + PC(10:0/10:0) => CL(10:0/12:0/24:1(9Z)/26:1(11Z)) + LysoPC(10:0/0:0)
MLCL(0:0/12:0/24:1(9Z)/26:1(9Z)) + PC(10:0/10:0) => CL(10:0/12:0/24:1(9Z)/26:1(9Z)) + LysoPC(10:0/0:0)
MLCL(0:0/12:0/25:0/25:0) + PC(10:0/10:0) => CL(10:0/12:0/25:0/25:0) + LysoPC(10:0/0:0)
MLCL(0:0/12:0/25:0/25:1(11Z)) + PC(10:0/10:0) => CL(10:0/12:0/25:0/25:1(11Z)) + LysoPC(10:0/0:0)
MLCL(0:0/12:0/25:0/25:1(9Z)) + PC(10:0/10:0) => CL(10:0/12:0/25:0/25:1(9Z)) + LysoPC(10:0/0:0)
MLCL(0:0/12:0/25:1(11Z)/25:1(11Z)) + PC(10:0/10:0) => CL(10:0/12:0/25:1(11Z)/25:1(11Z)) + LysoPC(10:0/0:0)
MLCL(0:0/12:0/25:1(11Z)/25:1(9Z)) + PC(10:0/10:0) => CL(10:0/12:0/25:1(11Z)/25:1(9Z)) + LysoPC(10:0/0:0)
MLCL(0:0/12:0/25:1(9Z)/25:1(11Z)) + PC(10:0/10:0) => CL(10:0/12:0/25:1(9Z)/25:1(11Z)) + LysoPC(10:0/0:0)
MLCL(0:0/12:0/25:1(9Z)/25:1(9Z)) + PC(10:0/10:0) => CL(10:0/12:0/25:1(9Z)/25:1(9Z)) + LysoPC(10:0/0:0)
MLCL(0:0/14:0/14:0/20:0) + PC(10:0/10:0) => CL(10:0/14:0/14:0/20:0) + LysoPC(10:0/0:0)
MLCL(0:0/14:0/14:0/22:0) + PC(10:0/10:0) => CL(10:0/14:0/14:0/22:0) + LysoPC(10:0/0:0)
MLCL(0:0/14:0/14:0/22:1(11Z)) + PC(10:0/10:0) => CL(10:0/14:0/14:0/22:1(11Z)) + LysoPC(10:0/0:0)
MLCL(0:0/14:0/14:0/22:1(9Z)) + PC(10:0/10:0) => CL(10:0/14:0/14:0/22:1(9Z)) + LysoPC(10:0/0:0)
MLCL(0:0/14:0/14:0/24:0) + PC(10:0/10:0) => CL(10:0/14:0/14:0/24:0) + LysoPC(10:0/0:0)
MLCL(0:0/14:0/14:0/24:1(11Z)) + PC(10:0/10:0) => CL(10:0/14:0/14:0/24:1(11Z)) + LysoPC(10:0/0:0)
MLCL(0:0/14:0/14:0/24:1(9Z)) + PC(10:0/10:0) => CL(10:0/14:0/14:0/24:1(9Z)) + LysoPC(10:0/0:0)
MLCL(0:0/14:0/14:0/26:0) + PC(10:0/10:0) => CL(10:0/14:0/14:0/26:0) + LysoPC(10:0/0:0)
MLCL(0:0/14:0/14:0/26:1(11Z)) + PC(10:0/10:0) => CL(10:0/14:0/14:0/26:1(11Z)) + LysoPC(10:0/0:0)
MLCL(0:0/14:0/14:0/26:1(9Z)) + PC(10:0/10:0) => CL(10:0/14:0/14:0/26:1(9Z)) + LysoPC(10:0/0:0)
MLCL(0:0/14:0/14:0/28:0) + PC(10:0/10:0) => CL(10:0/14:0/14:0/28:0) + LysoPC(10:0/0:0)
MLCL(0:0/14:0/14:0/28:1(11Z)) + PC(10:0/10:0) => CL(10:0/14:0/14:0/28:1(11Z)) + LysoPC(10:0/0:0)
MLCL(0:0/14:0/14:0/28:1(9Z)) + PC(10:0/10:0) => CL(10:0/14:0/14:0/28:1(9Z)) + LysoPC(10:0/0:0)
MLCL(0:0/14:0/14:0/30:0) + PC(10:0/10:0) => CL(10:0/14:0/14:0/30:0) + LysoPC(10:0/0:0)
MLCL(0:0/14:0/14:1(11Z)/22:0) + PC(10:0/10:0) => CL(10:0/14:0/14:1(11Z)/22:0) + LysoPC(10:0/0:0)
MLCL(0:0/14:0/14:1(11Z)/22:1(11Z)) + PC(10:0/10:0) => CL(10:0/14:0/14:1(11Z)/22:1(11Z)) + LysoPC(10:0/0:0)
MLCL(0:0/14:0/14:1(11Z)/22:1(9Z)) + PC(10:0/10:0) => CL(10:0/14:0/14:1(11Z)/22:1(9Z)) + LysoPC(10:0/0:0)
MLCL(0:0/14:0/14:1(11Z)/24:0) + PC(10:0/10:0) => CL(10:0/14:0/14:1(11Z)/24:0) + LysoPC(10:0/0:0)
MLCL(0:0/14:0/14:1(11Z)/24:1(11Z)) + PC(10:0/10:0) => CL(10:0/14:0/14:1(11Z)/24:1(11Z)) + LysoPC(10:0/0:0)
MLCL(0:0/14:0/14:1(11Z)/24:1(9Z)) + PC(10:0/10:0) => CL(10:0/14:0/14:1(11Z)/24:1(9Z)) + LysoPC(10:0/0:0)
MLCL(0:0/14:0/14:1(11Z)/26:0) + PC(10:0/10:0) => CL(10:0/14:0/14:1(11Z)/26:0) + LysoPC(10:0/0:0)
MLCL(0:0/14:0/14:1(11Z)/26:1(11Z)) + PC(10:0/10:0) => CL(10:0/14:0/14:1(11Z)/26:1(11Z)) + LysoPC(10:0/0:0)
MLCL(0:0/14:0/14:1(11Z)/26:1(9Z)) + PC(10:0/10:0) => CL(10:0/14:0/14:1(11Z)/26:1(9Z)) + LysoPC(10:0/0:0)
MLCL(0:0/14:0/14:1(11Z)/28:0) + PC(10:0/10:0) => CL(10:0/14:0/14:1(11Z)/28:0) + LysoPC(10:0/0:0)
MLCL(0:0/14:0/14:1(11Z)/28:1(11Z)) + PC(10:0/10:0) => CL(10:0/14:0/14:1(11Z)/28:1(11Z)) + LysoPC(10:0/0:0)
MLCL(0:0/14:0/14:1(11Z)/28:1(9Z)) + PC(10:0/10:0) => CL(10:0/14:0/14:1(11Z)/28:1(9Z)) + LysoPC(10:0/0:0)
MLCL(0:0/14:0/14:1(11Z)/30:0) + PC(10:0/10:0) => CL(10:0/14:0/14:1(11Z)/30:0) + LysoPC(10:0/0:0)
MLCL(0:0/14:0/14:1(9Z)/22:0) + PC(10:0/10:0) => CL(10:0/14:0/14:1(9Z)/22:0) + LysoPC(10:0/0:0)
MLCL(0:0/14:0/14:1(9Z)/22:1(11Z)) + PC(10:0/10:0) => CL(10:0/14:0/14:1(9Z)/22:1(11Z)) + LysoPC(10:0/0:0)
MLCL(0:0/14:0/14:1(9Z)/22:1(9Z)) + PC(10:0/10:0) => CL(10:0/14:0/14:1(9Z)/22:1(9Z)) + LysoPC(10:0/0:0)
MLCL(0:0/14:0/14:1(9Z)/24:0) + PC(10:0/10:0) => CL(10:0/14:0/14:1(9Z)/24:0) + LysoPC(10:0/0:0)
MLCL(0:0/14:0/14:1(9Z)/24:1(11Z)) + PC(10:0/10:0) => CL(10:0/14:0/14:1(9Z)/24:1(11Z)) + LysoPC(10:0/0:0)
MLCL(0:0/14:0/14:1(9Z)/24:1(9Z)) + PC(10:0/10:0) => CL(10:0/14:0/14:1(9Z)/24:1(9Z)) + LysoPC(10:0/0:0)
MLCL(0:0/14:0/14:1(9Z)/26:0) + PC(10:0/10:0) => CL(10:0/14:0/14:1(9Z)/26:0) + LysoPC(10:0/0:0)
MLCL(0:0/14:0/14:1(9Z)/26:1(11Z)) + PC(10:0/10:0) => CL(10:0/14:0/14:1(9Z)/26:1(11Z)) + LysoPC(10:0/0:0)
MLCL(0:0/14:0/14:1(9Z)/26:1(9Z)) + PC(10:0/10:0) => CL(10:0/14:0/14:1(9Z)/26:1(9Z)) + LysoPC(10:0/0:0)
MLCL(0:0/14:0/14:1(9Z)/28:0) + PC(10:0/10:0) => CL(10:0/14:0/14:1(9Z)/28:0) + LysoPC(10:0/0:0)
MLCL(0:0/14:0/14:1(9Z)/28:1(11Z)) + PC(10:0/10:0) => CL(10:0/14:0/14:1(9Z)/28:1(11Z)) + LysoPC(10:0/0:0)
MLCL(0:0/14:0/14:1(9Z)/28:1(9Z)) + PC(10:0/10:0) => CL(10:0/14:0/14:1(9Z)/28:1(9Z)) + LysoPC(10:0/0:0)
MLCL(0:0/14:0/14:1(9Z)/30:0) + PC(10:0/10:0) => CL(10:0/14:0/14:1(9Z)/30:0) + LysoPC(10:0/0:0)
MLCL(0:0/14:0/15:0/23:1(11Z)) + PC(10:0/10:0) => CL(10:0/14:0/15:0/23:1(11Z)) + LysoPC(10:0/0:0)
MLCL(0:0/14:0/15:0/23:1(9Z)) + PC(10:0/10:0) => CL(10:0/14:0/15:0/23:1(9Z)) + LysoPC(10:0/0:0)
MLCL(0:0/14:0/15:0/25:0) + PC(10:0/10:0) => CL(10:0/14:0/15:0/25:0) + LysoPC(10:0/0:0)
MLCL(0:0/14:0/15:0/25:1(11Z)) + PC(10:0/10:0) => CL(10:0/14:0/15:0/25:1(11Z)) + LysoPC(10:0/0:0)
MLCL(0:0/14:0/15:0/25:1(9Z)) + PC(10:0/10:0) => CL(10:0/14:0/15:0/25:1(9Z)) + LysoPC(10:0/0:0)
MLCL(0:0/14:0/15:0/27:0) + PC(10:0/10:0) => CL(10:0/14:0/15:0/27:0) + LysoPC(10:0/0:0)
MLCL(0:0/14:0/15:0/27:1(11Z)) + PC(10:0/10:0) => CL(10:0/14:0/15:0/27:1(11Z)) + LysoPC(10:0/0:0)
MLCL(0:0/14:0/15:0/27:1(9Z)) + PC(10:0/10:0) => CL(10:0/14:0/15:0/27:1(9Z)) + LysoPC(10:0/0:0)
MLCL(0:0/14:0/15:0/29:0) + PC(10:0/10:0) => CL(10:0/14:0/15:0/29:0) + LysoPC(10:0/0:0)
MLCL(0:0/14:0/15:1(11Z)/23:1(11Z)) + PC(10:0/10:0) => CL(10:0/14:0/15:1(11Z)/23:1(11Z)) + LysoPC(10:0/0:0)
MLCL(0:0/14:0/15:1(11Z)/23:1(9Z)) + PC(10:0/10:0) => CL(10:0/14:0/15:1(11Z)/23:1(9Z)) + LysoPC(10:0/0:0)
MLCL(0:0/14:0/15:1(11Z)/25:0) + PC(10:0/10:0) => CL(10:0/14:0/15:1(11Z)/25:0) + LysoPC(10:0/0:0)
MLCL(0:0/14:0/15:1(11Z)/25:1(11Z)) + PC(10:0/10:0) => CL(10:0/14:0/15:1(11Z)/25:1(11Z)) + LysoPC(10:0/0:0)
MLCL(0:0/14:0/15:1(11Z)/25:1(9Z)) + PC(10:0/10:0) => CL(10:0/14:0/15:1(11Z)/25:1(9Z)) + LysoPC(10:0/0:0)
MLCL(0:0/14:0/15:1(11Z)/27:0) + PC(10:0/10:0) => CL(10:0/14:0/15:1(11Z)/27:0) + LysoPC(10:0/0:0)
MLCL(0:0/14:0/15:1(11Z)/27:1(11Z)) + PC(10:0/10:0) => CL(10:0/14:0/15:1(11Z)/27:1(11Z)) + LysoPC(10:0/0:0)
MLCL(0:0/14:0/15:1(11Z)/27:1(9Z)) + PC(10:0/10:0) => CL(10:0/14:0/15:1(11Z)/27:1(9Z)) + LysoPC(10:0/0:0)
MLCL(0:0/14:0/15:1(11Z)/29:0) + PC(10:0/10:0) => CL(10:0/14:0/15:1(11Z)/29:0) + LysoPC(10:0/0:0)
MLCL(0:0/14:0/15:1(9Z)/23:1(11Z)) + PC(10:0/10:0) => CL(10:0/14:0/15:1(9Z)/23:1(11Z)) + LysoPC(10:0/0:0)
MLCL(0:0/14:0/15:1(9Z)/23:1(9Z)) + PC(10:0/10:0) => CL(10:0/14:0/15:1(9Z)/23:1(9Z)) + LysoPC(10:0/0:0)
MLCL(0:0/14:0/15:1(9Z)/25:0) + PC(10:0/10:0) => CL(10:0/14:0/15:1(9Z)/25:0) + LysoPC(10:0/0:0)
MLCL(0:0/14:0/15:1(9Z)/25:1(11Z)) + PC(10:0/10:0) => CL(10:0/14:0/15:1(9Z)/25:1(11Z)) + LysoPC(10:0/0:0)
MLCL(0:0/14:0/15:1(9Z)/25:1(9Z)) + PC(10:0/10:0) => CL(10:0/14:0/15:1(9Z)/25:1(9Z)) + LysoPC(10:0/0:0)
MLCL(0:0/14:0/15:1(9Z)/27:0) + PC(10:0/10:0) => CL(10:0/14:0/15:1(9Z)/27:0) + LysoPC(10:0/0:0)
MLCL(0:0/14:0/15:1(9Z)/27:1(11Z)) + PC(10:0/10:0) => CL(10:0/14:0/15:1(9Z)/27:1(11Z)) + LysoPC(10:0/0:0)
MLCL(0:0/14:0/15:1(9Z)/27:1(9Z)) + PC(10:0/10:0) => CL(10:0/14:0/15:1(9Z)/27:1(9Z)) + LysoPC(10:0/0:0)
MLCL(0:0/14:0/15:1(9Z)/29:0) + PC(10:0/10:0) => CL(10:0/14:0/15:1(9Z)/29:0) + LysoPC(10:0/0:0)
MLCL(0:0/14:0/16:0/18:0) + PC(10:0/10:0) => CL(10:0/14:0/16:0/18:0) + LysoPC(10:0/0:0)
MLCL(0:0/14:0/16:0/20:0) + PC(10:0/10:0) => CL(10:0/14:0/16:0/20:0) + LysoPC(10:0/0:0)
MLCL(0:0/14:0/16:0/20:1(11Z)) + PC(10:0/10:0) => CL(10:0/14:0/16:0/20:1(11Z)) + LysoPC(10:0/0:0)
MLCL(0:0/14:0/16:0/20:1(13Z)) + PC(10:0/10:0) => CL(10:0/14:0/16:0/20:1(13Z)) + LysoPC(10:0/0:0)
MLCL(0:0/14:0/16:0/22:0) + PC(10:0/10:0) => CL(10:0/14:0/16:0/22:0) + LysoPC(10:0/0:0)
MLCL(0:0/14:0/16:0/22:1(11Z)) + PC(10:0/10:0) => CL(10:0/14:0/16:0/22:1(11Z)) + LysoPC(10:0/0:0)
MLCL(0:0/14:0/16:0/22:1(9Z)) + PC(10:0/10:0) => CL(10:0/14:0/16:0/22:1(9Z)) + LysoPC(10:0/0:0)
MLCL(0:0/14:0/16:0/24:0) + PC(10:0/10:0) => CL(10:0/14:0/16:0/24:0) + LysoPC(10:0/0:0)
MLCL(0:0/14:0/16:0/24:1(11Z)) + PC(10:0/10:0) => CL(10:0/14:0/16:0/24:1(11Z)) + LysoPC(10:0/0:0)
MLCL(0:0/14:0/16:0/24:1(9Z)) + PC(10:0/10:0) => CL(10:0/14:0/16:0/24:1(9Z)) + LysoPC(10:0/0:0)
MLCL(0:0/14:0/16:0/26:0) + PC(10:0/10:0) => CL(10:0/14:0/16:0/26:0) + LysoPC(10:0/0:0)
MLCL(0:0/14:0/16:0/26:1(11Z)) + PC(10:0/10:0) => CL(10:0/14:0/16:0/26:1(11Z)) + LysoPC(10:0/0:0)
MLCL(0:0/14:0/16:0/26:1(9Z)) + PC(10:0/10:0) => CL(10:0/14:0/16:0/26:1(9Z)) + LysoPC(10:0/0:0)
MLCL(0:0/14:0/16:0/28:0) + PC(10:0/10:0) => CL(10:0/14:0/16:0/28:0) + LysoPC(10:0/0:0)
MLCL(0:0/14:0/16:0/28:1(11Z)) + PC(10:0/10:0) => CL(10:0/14:0/16:0/28:1(11Z)) + LysoPC(10:0/0:0)
MLCL(0:0/14:0/16:0/28:1(9Z)) + PC(10:0/10:0) => CL(10:0/14:0/16:0/28:1(9Z)) + LysoPC(10:0/0:0)
MLCL(0:0/14:0/16:0/30:0) + PC(10:0/10:0) => CL(10:0/14:0/16:0/30:0) + LysoPC(10:0/0:0)
MLCL(0:0/14:0/16:1(11Z)/20:0) + PC(10:0/10:0) => CL(10:0/14:0/16:1(11Z)/20:0) + LysoPC(10:0/0:0)
MLCL(0:0/14:0/16:1(11Z)/20:1(11Z)) + PC(10:0/10:0) => CL(10:0/14:0/16:1(11Z)/20:1(11Z)) + LysoPC(10:0/0:0)
MLCL(0:0/14:0/16:1(11Z)/20:1(13Z)) + PC(10:0/10:0) => CL(10:0/14:0/16:1(11Z)/20:1(13Z)) + LysoPC(10:0/0:0)
MLCL(0:0/14:0/16:1(11Z)/22:0) + PC(10:0/10:0) => CL(10:0/14:0/16:1(11Z)/22:0) + LysoPC(10:0/0:0)
MLCL(0:0/14:0/16:1(11Z)/22:1(11Z)) + PC(10:0/10:0) => CL(10:0/14:0/16:1(11Z)/22:1(11Z)) + LysoPC(10:0/0:0)
MLCL(0:0/14:0/16:1(11Z)/22:1(9Z)) + PC(10:0/10:0) => CL(10:0/14:0/16:1(11Z)/22:1(9Z)) + LysoPC(10:0/0:0)
MLCL(0:0/14:0/16:1(11Z)/24:0) + PC(10:0/10:0) => CL(10:0/14:0/16:1(11Z)/24:0) + LysoPC(10:0/0:0)
MLCL(0:0/14:0/16:1(11Z)/24:1(11Z)) + PC(10:0/10:0) => CL(10:0/14:0/16:1(11Z)/24:1(11Z)) + LysoPC(10:0/0:0)
MLCL(0:0/14:0/16:1(11Z)/24:1(9Z)) + PC(10:0/10:0) => CL(10:0/14:0/16:1(11Z)/24:1(9Z)) + LysoPC(10:0/0:0)
MLCL(0:0/14:0/16:1(11Z)/26:0) + PC(10:0/10:0) => CL(10:0/14:0/16:1(11Z)/26:0) + LysoPC(10:0/0:0)
MLCL(0:0/14:0/16:1(11Z)/26:1(11Z)) + PC(10:0/10:0) => CL(10:0/14:0/16:1(11Z)/26:1(11Z)) + LysoPC(10:0/0:0)
MLCL(0:0/14:0/16:1(11Z)/26:1(9Z)) + PC(10:0/10:0) => CL(10:0/14:0/16:1(11Z)/26:1(9Z)) + LysoPC(10:0/0:0)
MLCL(0:0/14:0/16:1(11Z)/28:0) + PC(10:0/10:0) => CL(10:0/14:0/16:1(11Z)/28:0) + LysoPC(10:0/0:0)
MLCL(0:0/14:0/16:1(11Z)/28:1(11Z)) + PC(10:0/10:0) => CL(10:0/14:0/16:1(11Z)/28:1(11Z)) + LysoPC(10:0/0:0)
MLCL(0:0/14:0/16:1(11Z)/28:1(9Z)) + PC(10:0/10:0) => CL(10:0/14:0/16:1(11Z)/28:1(9Z)) + LysoPC(10:0/0:0)
MLCL(0:0/14:0/16:1(11Z)/30:0) + PC(10:0/10:0) => CL(10:0/14:0/16:1(11Z)/30:0) + LysoPC(10:0/0:0)
MLCL(0:0/14:0/16:1(9Z)/20:0) + PC(10:0/10:0) => CL(10:0/14:0/16:1(9Z)/20:0) + LysoPC(10:0/0:0)
MLCL(0:0/14:0/16:1(9Z)/20:1(11Z)) + PC(10:0/10:0) => CL(10:0/14:0/16:1(9Z)/20:1(11Z)) + LysoPC(10:0/0:0)
MLCL(0:0/14:0/16:1(9Z)/20:1(13Z)) + PC(10:0/10:0) => CL(10:0/14:0/16:1(9Z)/20:1(13Z)) + LysoPC(10:0/0:0)
MLCL(0:0/14:0/16:1(9Z)/22:0) + PC(10:0/10:0) => CL(10:0/14:0/16:1(9Z)/22:0) + LysoPC(10:0/0:0)
MLCL(0:0/14:0/16:1(9Z)/22:1(11Z)) + PC(10:0/10:0) => CL(10:0/14:0/16:1(9Z)/22:1(11Z)) + LysoPC(10:0/0:0)
MLCL(0:0/14:0/16:1(9Z)/22:1(9Z)) + PC(10:0/10:0) => CL(10:0/14:0/16:1(9Z)/22:1(9Z)) + LysoPC(10:0/0:0)
MLCL(0:0/14:0/16:1(9Z)/24:0) + PC(10:0/10:0) => CL(10:0/14:0/16:1(9Z)/24:0) + LysoPC(10:0/0:0)
MLCL(0:0/14:0/16:1(9Z)/24:1(11Z)) + PC(10:0/10:0) => CL(10:0/14:0/16:1(9Z)/24:1(11Z)) + LysoPC(10:0/0:0)
MLCL(0:0/14:0/16:1(9Z)/24:1(9Z)) + PC(10:0/10:0) => CL(10:0/14:0/16:1(9Z)/24:1(9Z)) + LysoPC(10:0/0:0)
MLCL(0:0/14:0/16:1(9Z)/26:0) + PC(10:0/10:0) => CL(10:0/14:0/16:1(9Z)/26:0) + LysoPC(10:0/0:0)
MLCL(0:0/14:0/16:1(9Z)/26:1(11Z)) + PC(10:0/10:0) => CL(10:0/14:0/16:1(9Z)/26:1(11Z)) + LysoPC(10:0/0:0)
MLCL(0:0/14:0/16:1(9Z)/26:1(9Z)) + PC(10:0/10:0) => CL(10:0/14:0/16:1(9Z)/26:1(9Z)) + LysoPC(10:0/0:0)
MLCL(0:0/14:0/16:1(9Z)/28:0) + PC(10:0/10:0) => CL(10:0/14:0/16:1(9Z)/28:0) + LysoPC(10:0/0:0)
MLCL(0:0/14:0/16:1(9Z)/28:1(11Z)) + PC(10:0/10:0) => CL(10:0/14:0/16:1(9Z)/28:1(11Z)) + LysoPC(10:0/0:0)
MLCL(0:0/14:0/16:1(9Z)/28:1(9Z)) + PC(10:0/10:0) => CL(10:0/14:0/16:1(9Z)/28:1(9Z)) + LysoPC(10:0/0:0)
MLCL(0:0/14:0/16:1(9Z)/30:0) + PC(10:0/10:0) => CL(10:0/14:0/16:1(9Z)/30:0) + LysoPC(10:0/0:0)
MLCL(0:0/14:0/18:0/18:0) + PC(10:0/10:0) => CL(10:0/14:0/18:0/18:0) + LysoPC(10:0/0:0)
MLCL(0:0/14:0/18:0/18:1(11Z)) + PC(10:0/10:0) => CL(10:0/14:0/18:0/18:1(11Z)) + LysoPC(10:0/0:0)
MLCL(0:0/14:0/18:0/18:1(9Z)) + PC(10:0/10:0) => CL(10:0/14:0/18:0/18:1(9Z)) + LysoPC(10:0/0:0)
MLCL(0:0/14:0/18:0/20:0) + PC(10:0/10:0) => CL(10:0/14:0/18:0/20:0) + LysoPC(10:0/0:0)
MLCL(0:0/14:0/18:0/20:1(11Z)) + PC(10:0/10:0) => CL(10:0/14:0/18:0/20:1(11Z)) + LysoPC(10:0/0:0)
MLCL(0:0/14:0/18:0/20:1(13Z)) + PC(10:0/10:0) => CL(10:0/14:0/18:0/20:1(13Z)) + LysoPC(10:0/0:0)
MLCL(0:0/14:0/18:0/22:0) + PC(10:0/10:0) => CL(10:0/14:0/18:0/22:0) + LysoPC(10:0/0:0)
MLCL(0:0/14:0/18:0/22:1(11Z)) + PC(10:0/10:0) => CL(10:0/14:0/18:0/22:1(11Z)) + LysoPC(10:0/0:0)
MLCL(0:0/14:0/18:0/22:1(9Z)) + PC(10:0/10:0) => CL(10:0/14:0/18:0/22:1(9Z)) + LysoPC(10:0/0:0)
MLCL(0:0/14:0/18:0/24:0) + PC(10:0/10:0) => CL(10:0/14:0/18:0/24:0) + LysoPC(10:0/0:0)
MLCL(0:0/14:0/18:0/24:1(11Z)) + PC(10:0/10:0) => CL(10:0/14:0/18:0/24:1(11Z)) + LysoPC(10:0/0:0)
MLCL(0:0/14:0/18:0/24:1(9Z)) + PC(10:0/10:0) => CL(10:0/14:0/18:0/24:1(9Z)) + LysoPC(10:0/0:0)
MLCL(0:0/14:0/18:0/26:0) + PC(10:0/10:0) => CL(10:0/14:0/18:0/26:0) + LysoPC(10:0/0:0)
MLCL(0:0/14:0/18:0/26:1(11Z)) + PC(10:0/10:0) => CL(10:0/14:0/18:0/26:1(11Z)) + LysoPC(10:0/0:0)
MLCL(0:0/14:0/18:0/26:1(9Z)) + PC(10:0/10:0) => CL(10:0/14:0/18:0/26:1(9Z)) + LysoPC(10:0/0:0)
MLCL(0:0/14:0/18:0/28:0) + PC(10:0/10:0) => CL(10:0/14:0/18:0/28:0) + LysoPC(10:0/0:0)
MLCL(0:0/14:0/18:0/28:1(11Z)) + PC(10:0/10:0) => CL(10:0/14:0/18:0/28:1(11Z)) + LysoPC(10:0/0:0)
MLCL(0:0/14:0/18:0/28:1(9Z)) + PC(10:0/10:0) => CL(10:0/14:0/18:0/28:1(9Z)) + LysoPC(10:0/0:0)
MLCL(0:0/14:0/18:0/30:0) + PC(10:0/10:0) => CL(10:0/14:0/18:0/30:0) + LysoPC(10:0/0:0)
MLCL(0:0/14:0/18:1(11Z)/18:1(11Z)) + PC(10:0/10:0) => CL(10:0/14:0/18:1(11Z)/18:1(11Z)) + LysoPC(10:0/0:0)
MLCL(0:0/14:0/18:1(11Z)/18:1(9Z)) + PC(10:0/10:0) => CL(10:0/14:0/18:1(11Z)/18:1(9Z)) + LysoPC(10:0/0:0)
MLCL(0:0/14:0/18:1(11Z)/20:0) + PC(10:0/10:0) => CL(10:0/14:0/18:1(11Z)/20:0) + LysoPC(10:0/0:0)
MLCL(0:0/14:0/18:1(11Z)/20:1(11Z)) + PC(10:0/10:0) => CL(10:0/14:0/18:1(11Z)/20:1(11Z)) + LysoPC(10:0/0:0)
MLCL(0:0/14:0/18:1(11Z)/20:1(13Z)) + PC(10:0/10:0) => CL(10:0/14:0/18:1(11Z)/20:1(13Z)) + LysoPC(10:0/0:0)
MLCL(0:0/14:0/18:1(11Z)/22:0) + PC(10:0/10:0) => CL(10:0/14:0/18:1(11Z)/22:0) + LysoPC(10:0/0:0)
MLCL(0:0/14:0/18:1(11Z)/22:1(11Z)) + PC(10:0/10:0) => CL(10:0/14:0/18:1(11Z)/22:1(11Z)) + LysoPC(10:0/0:0)
MLCL(0:0/14:0/18:1(11Z)/22:1(9Z)) + PC(10:0/10:0) => CL(10:0/14:0/18:1(11Z)/22:1(9Z)) + LysoPC(10:0/0:0)
MLCL(0:0/14:0/18:1(11Z)/24:0) + PC(10:0/10:0) => CL(10:0/14:0/18:1(11Z)/24:0) + LysoPC(10:0/0:0)
MLCL(0:0/14:0/18:1(11Z)/24:1(11Z)) + PC(10:0/10:0) => CL(10:0/14:0/18:1(11Z)/24:1(11Z)) + LysoPC(10:0/0:0)
MLCL(0:0/14:0/18:1(11Z)/24:1(9Z)) + PC(10:0/10:0) => CL(10:0/14:0/18:1(11Z)/24:1(9Z)) + LysoPC(10:0/0:0)
MLCL(0:0/14:0/18:1(11Z)/26:0) + PC(10:0/10:0) => CL(10:0/14:0/18:1(11Z)/26:0) + LysoPC(10:0/0:0)
MLCL(0:0/14:0/18:1(11Z)/26:1(11Z)) + PC(10:0/10:0) => CL(10:0/14:0/18:1(11Z)/26:1(11Z)) + LysoPC(10:0/0:0)
MLCL(0:0/14:0/18:1(11Z)/26:1(9Z)) + PC(10:0/10:0) => CL(10:0/14:0/18:1(11Z)/26:1(9Z)) + LysoPC(10:0/0:0)
MLCL(0:0/14:0/18:1(11Z)/28:0) + PC(10:0/10:0) => CL(10:0/14:0/18:1(11Z)/28:0) + LysoPC(10:0/0:0)
MLCL(0:0/14:0/18:1(11Z)/28:1(11Z)) + PC(10:0/10:0) => CL(10:0/14:0/18:1(11Z)/28:1(11Z)) + LysoPC(10:0/0:0)
MLCL(0:0/14:0/18:1(11Z)/28:1(9Z)) + PC(10:0/10:0) => CL(10:0/14:0/18:1(11Z)/28:1(9Z)) + LysoPC(10:0/0:0)
MLCL(0:0/14:0/18:1(11Z)/30:0) + PC(10:0/10:0) => CL(10:0/14:0/18:1(11Z)/30:0) + LysoPC(10:0/0:0)
MLCL(0:0/14:0/18:1(9Z)/18:1(11Z)) + PC(10:0/10:0) => CL(10:0/14:0/18:1(9Z)/18:1(11Z)) + LysoPC(10:0/0:0)
MLCL(0:0/14:0/18:1(9Z)/18:1(9Z)) + PC(10:0/10:0) => CL(10:0/14:0/18:1(9Z)/18:1(9Z)) + LysoPC(10:0/0:0)
MLCL(0:0/14:0/18:1(9Z)/20:0) + PC(10:0/10:0) => CL(10:0/14:0/18:1(9Z)/20:0) + LysoPC(10:0/0:0)
MLCL(0:0/14:0/18:1(9Z)/20:1(11Z)) + PC(10:0/10:0) => CL(10:0/14:0/18:1(9Z)/20:1(11Z)) + LysoPC(10:0/0:0)
MLCL(0:0/14:0/18:1(9Z)/20:1(13Z)) + PC(10:0/10:0) => CL(10:0/14:0/18:1(9Z)/20:1(13Z)) + LysoPC(10:0/0:0)
MLCL(0:0/14:0/18:1(9Z)/22:0) + PC(10:0/10:0) => CL(10:0/14:0/18:1(9Z)/22:0) + LysoPC(10:0/0:0)
MLCL(0:0/14:0/18:1(9Z)/22:1(11Z)) + PC(10:0/10:0) => CL(10:0/14:0/18:1(9Z)/22:1(11Z)) + LysoPC(10:0/0:0)
MLCL(0:0/14:0/18:1(9Z)/22:1(9Z)) + PC(10:0/10:0) => CL(10:0/14:0/18:1(9Z)/22:1(9Z)) + LysoPC(10:0/0:0)
MLCL(0:0/14:0/18:1(9Z)/24:0) + PC(10:0/10:0) => CL(10:0/14:0/18:1(9Z)/24:0) + LysoPC(10:0/0:0)
MLCL(0:0/14:0/18:1(9Z)/24:1(11Z)) + PC(10:0/10:0) => CL(10:0/14:0/18:1(9Z)/24:1(11Z)) + LysoPC(10:0/0:0)
MLCL(0:0/14:0/18:1(9Z)/24:1(9Z)) + PC(10:0/10:0) => CL(10:0/14:0/18:1(9Z)/24:1(9Z)) + LysoPC(10:0/0:0)
MLCL(0:0/14:0/18:1(9Z)/26:0) + PC(10:0/10:0) => CL(10:0/14:0/18:1(9Z)/26:0) + LysoPC(10:0/0:0)
MLCL(0:0/14:0/18:1(9Z)/26:1(11Z)) + PC(10:0/10:0) => CL(10:0/14:0/18:1(9Z)/26:1(11Z)) + LysoPC(10:0/0:0)
MLCL(0:0/14:0/18:1(9Z)/26:1(9Z)) + PC(10:0/10:0) => CL(10:0/14:0/18:1(9Z)/26:1(9Z)) + LysoPC(10:0/0:0)
MLCL(0:0/14:0/18:1(9Z)/28:0) + PC(10:0/10:0) => CL(10:0/14:0/18:1(9Z)/28:0) + LysoPC(10:0/0:0)
MLCL(0:0/14:0/18:1(9Z)/28:1(11Z)) + PC(10:0/10:0) => CL(10:0/14:0/18:1(9Z)/28:1(11Z)) + LysoPC(10:0/0:0)
MLCL(0:0/14:0/18:1(9Z)/28:1(9Z)) + PC(10:0/10:0) => CL(10:0/14:0/18:1(9Z)/28:1(9Z)) + LysoPC(10:0/0:0)
MLCL(0:0/14:0/18:1(9Z)/30:0) + PC(10:0/10:0) => CL(10:0/14:0/18:1(9Z)/30:0) + LysoPC(10:0/0:0)
MLCL(0:0/14:0/20:0/20:0) + PC(10:0/10:0) => CL(10:0/14:0/20:0/20:0) + LysoPC(10:0/0:0)
MLCL(0:0/14:0/20:0/20:1(11Z)) + PC(10:0/10:0) => CL(10:0/14:0/20:0/20:1(11Z)) + LysoPC(10:0/0:0)
MLCL(0:0/14:0/20:0/20:1(13Z)) + PC(10:0/10:0) => CL(10:0/14:0/20:0/20:1(13Z)) + LysoPC(10:0/0:0)
MLCL(0:0/14:0/20:0/22:0) + PC(10:0/10:0) => CL(10:0/14:0/20:0/22:0) + LysoPC(10:0/0:0)
MLCL(0:0/14:0/20:0/22:1(11Z)) + PC(10:0/10:0) => CL(10:0/14:0/20:0/22:1(11Z)) + LysoPC(10:0/0:0)
MLCL(0:0/14:0/20:0/22:1(9Z)) + PC(10:0/10:0) => CL(10:0/14:0/20:0/22:1(9Z)) + LysoPC(10:0/0:0)
MLCL(0:0/14:0/20:0/24:0) + PC(10:0/10:0) => CL(10:0/14:0/20:0/24:0) + LysoPC(10:0/0:0)
MLCL(0:0/14:0/20:0/24:1(11Z)) + PC(10:0/10:0) => CL(10:0/14:0/20:0/24:1(11Z)) + LysoPC(10:0/0:0)
MLCL(0:0/14:0/20:0/24:1(9Z)) + PC(10:0/10:0) => CL(10:0/14:0/20:0/24:1(9Z)) + LysoPC(10:0/0:0)
MLCL(0:0/14:0/20:0/26:0) + PC(10:0/10:0) => CL(10:0/14:0/20:0/26:0) + LysoPC(10:0/0:0)
MLCL(0:0/14:0/20:0/26:1(11Z)) + PC(10:0/10:0) => CL(10:0/14:0/20:0/26:1(11Z)) + LysoPC(10:0/0:0)
MLCL(0:0/14:0/20:0/26:1(9Z)) + PC(10:0/10:0) => CL(10:0/14:0/20:0/26:1(9Z)) + LysoPC(10:0/0:0)
MLCL(0:0/14:0/20:0/28:0) + PC(10:0/10:0) => CL(10:0/14:0/20:0/28:0) + LysoPC(10:0/0:0)
MLCL(0:0/14:0/20:0/28:1(11Z)) + PC(10:0/10:0) => CL(10:0/14:0/20:0/28:1(11Z)) + LysoPC(10:0/0:0)
MLCL(0:0/14:0/20:0/28:1(9Z)) + PC(10:0/10:0) => CL(10:0/14:0/20:0/28:1(9Z)) + LysoPC(10:0/0:0)
MLCL(0:0/14:0/20:1(11Z)/20:1(11Z)) + PC(10:0/10:0) => CL(10:0/14:0/20:1(11Z)/20:1(11Z)) + LysoPC(10:0/0:0)
MLCL(0:0/14:0/20:1(11Z)/20:1(13Z)) + PC(10:0/10:0) => CL(10:0/14:0/20:1(11Z)/20:1(13Z)) + LysoPC(10:0/0:0)
MLCL(0:0/14:0/20:1(11Z)/22:0) + PC(10:0/10:0) => CL(10:0/14:0/20:1(11Z)/22:0) + LysoPC(10:0/0:0)
MLCL(0:0/14:0/20:1(11Z)/22:1(11Z)) + PC(10:0/10:0) => CL(10:0/14:0/20:1(11Z)/22:1(11Z)) + LysoPC(10:0/0:0)
MLCL(0:0/14:0/20:1(11Z)/22:1(9Z)) + PC(10:0/10:0) => CL(10:0/14:0/20:1(11Z)/22:1(9Z)) + LysoPC(10:0/0:0)
MLCL(0:0/14:0/20:1(11Z)/24:0) + PC(10:0/10:0) => CL(10:0/14:0/20:1(11Z)/24:0) + LysoPC(10:0/0:0)
MLCL(0:0/14:0/20:1(11Z)/24:1(11Z)) + PC(10:0/10:0) => CL(10:0/14:0/20:1(11Z)/24:1(11Z)) + LysoPC(10:0/0:0)
MLCL(0:0/14:0/20:1(11Z)/24:1(9Z)) + PC(10:0/10:0) => CL(10:0/14:0/20:1(11Z)/24:1(9Z)) + LysoPC(10:0/0:0)
MLCL(0:0/14:0/20:1(11Z)/26:0) + PC(10:0/10:0) => CL(10:0/14:0/20:1(11Z)/26:0) + LysoPC(10:0/0:0)
MLCL(0:0/14:0/20:1(11Z)/26:1(11Z)) + PC(10:0/10:0) => CL(10:0/14:0/20:1(11Z)/26:1(11Z)) + LysoPC(10:0/0:0)
MLCL(0:0/14:0/20:1(11Z)/26:1(9Z)) + PC(10:0/10:0) => CL(10:0/14:0/20:1(11Z)/26:1(9Z)) + LysoPC(10:0/0:0)
MLCL(0:0/14:0/20:1(11Z)/28:0) + PC(10:0/10:0) => CL(10:0/14:0/20:1(11Z)/28:0) + LysoPC(10:0/0:0)
MLCL(0:0/14:0/20:1(11Z)/28:1(11Z)) + PC(10:0/10:0) => CL(10:0/14:0/20:1(11Z)/28:1(11Z)) + LysoPC(10:0/0:0)
MLCL(0:0/14:0/20:1(11Z)/28:1(9Z)) + PC(10:0/10:0) => CL(10:0/14:0/20:1(11Z)/28:1(9Z)) + LysoPC(10:0/0:0)
MLCL(0:0/14:0/20:1(13Z)/20:1(11Z)) + PC(10:0/10:0) => CL(10:0/14:0/20:1(13Z)/20:1(11Z)) + LysoPC(10:0/0:0)
MLCL(0:0/14:0/20:1(13Z)/20:1(13Z)) + PC(10:0/10:0) => CL(10:0/14:0/20:1(13Z)/20:1(13Z)) + LysoPC(10:0/0:0)
MLCL(0:0/14:0/20:1(13Z)/22:0) + PC(10:0/10:0) => CL(10:0/14:0/20:1(13Z)/22:0) + LysoPC(10:0/0:0)
MLCL(0:0/14:0/20:1(13Z)/22:1(11Z)) + PC(10:0/10:0) => CL(10:0/14:0/20:1(13Z)/22:1(11Z)) + LysoPC(10:0/0:0)